A KEGG organism pathway
Organism: Streptomyces cyaneogriseus (Prokaryotes > Bacteria > Actinomycetota > Streptomyces)
Projected from a reference pathway through KEGG orthologs, so not all of it need apply to this organism.

Reaction sequence 1
1) ADP => dADP. dADP + Thioredoxin disulfide + H2O <=> Thioredoxin + ADP (R02017, EC 1.17.4.1). Catalysed by ribonucleoside-diphosphate reductase alpha chain: TU94_21790, TU94_24615; ribonucleoside-diphosphate reductase beta chain: TU94_21785.
2) dADP <=> dATP. ATP + dADP <=> ADP + dATP (R01137, EC 2.7.4.6). Catalysed by nucleoside-diphosphate kinase: TU94_11295.
3) New starting compound: GDP => dGDP. dGDP + Thioredoxin disulfide + H2O <=> GDP + Thioredoxin (R02019, EC 1.17.4.1). Catalysed by ribonucleoside-diphosphate reductase alpha chain: TU94_21790, TU94_24615; ribonucleoside-diphosphate reductase beta chain: TU94_21785.
4) dGDP <=> dGTP. ATP + dGDP <=> ADP + dGTP (R01857, EC 2.7.4.6). Catalysed by nucleoside-diphosphate kinase: TU94_11295.
5) New starting compound: CDP => dCDP. dCDP + Thioredoxin disulfide + H2O <=> Thioredoxin + CDP (R02024, EC 1.17.4.1). Catalysed by ribonucleoside-diphosphate reductase alpha chain: TU94_21790, TU94_24615; ribonucleoside-diphosphate reductase beta chain: TU94_21785.
6) dCDP <=> dCTP. ATP + dCDP <=> ADP + dCTP (R02326, EC 2.7.4.6). Catalysed by nucleoside-diphosphate kinase: TU94_11295.
7) New starting compound: UDP <=> dUDP. dUDP + Thioredoxin disulfide + H2O <=> Thioredoxin + UDP (R02018, EC 1.17.4.1). Catalysed by ribonucleoside-diphosphate reductase alpha chain: TU94_21790, TU94_24615; ribonucleoside-diphosphate reductase beta chain: TU94_21785.
8) dUDP <=> dUTP. ATP + dUDP <=> ADP + dUTP (R02331, EC 2.7.4.6). Catalysed by nucleoside-diphosphate kinase: TU94_11295.

Reaction sequence 2
1) UDP <=> dUDP. Reaction R02018 (TU94_21790, TU94_24615, TU94_21785), as in step 7 of reaction sequence 1.
2) dUDP <=> dUTP. Reaction R02331 (TU94_11295), as in step 8 of reaction sequence 1.
3) dUTP => dUMP. dUTP + H2O <=> dUMP + Diphosphate (R02100, EC 3.6.1.23). Catalysed by dUTP diphosphatase: TU94_24880.
4) dUMP => dTMP. 5,10-Methylenetetrahydrofolate + dUMP + NADPH + H+ <=> Tetrahydrofolate + dTMP + NADP+ (R06613, EC 2.1.1.148). Catalysed by thymidylate synthase (FAD): TU94_24305.
5) dTMP => dTDP. ATP + dTMP <=> ADP + dTDP (R02094, EC 2.7.4.9). Catalysed by dTMP kinase: TU94_15110.
6) dTDP <=> dTTP. ATP + dTDP <=> ADP + dTTP (R02093, EC 2.7.4.6). Catalysed by nucleoside-diphosphate kinase: TU94_11295.

Reaction sequence 3
1) IMP => Xanthosine 5'-phosphate. IMP + NAD+ + H2O <=> Xanthosine 5'-phosphate + NADH + H+ (R01130, EC 1.1.1.205). Catalysed by IMP dehydrogenase: TU94_19825, TU94_19830.
2) Xanthosine 5'-phosphate => GMP. ATP + Xanthosine 5'-phosphate + Ammonia <=> AMP + Diphosphate + GMP (R01230, EC 6.3.5.2). Catalysed by GMP synthase (glutamine-hydrolysing): guaA (TU94_19885). Alternatively: ATP + Xanthosine 5'-phosphate + L-Glutamine + H2O <=> AMP + Diphosphate + GMP + L-Glutamate (R01231, EC 6.3.5.2). Catalysed by GMP synthase (glutamine-hydrolysing): guaA.
3) GMP <=> GDP. ATP + GMP <=> ADP + GDP (R00332, EC 2.7.4.8). Catalysed by guanylate kinase: TU94_06075.
4) GDP <=> GTP. ATP + GDP <=> ADP + GTP (R00330, EC 2.7.4.6). Catalysed by nucleoside-diphosphate kinase: TU94_11295.

Reaction sequence 4
1) UMP <=> UDP. ATP + UMP <=> ADP + UDP (R00158, EC 2.7.4.22). Catalysed by uridylate kinase: TU94_23775.
2) UDP <=> UTP. ATP + UDP <=> ADP + UTP (R00156, EC 2.7.4.6). Catalysed by nucleoside-diphosphate kinase: TU94_11295.
3) UTP => CTP. ATP + UTP + Ammonia <=> ADP + Orthophosphate + CTP (R00571, EC 6.3.4.2). Catalysed by CTP synthase: TU94_07465. Alternatively: ATP + UTP + L-Glutamine + H2O <=> ADP + Orthophosphate + CTP + L-Glutamate (R00573, EC 6.3.4.2). Catalysed by CTP synthase: TU94_07465.
4) CTP <=> CDP. ATP + CDP <=> ADP + CTP (R00570, EC 2.7.4.6). Catalysed by nucleoside-diphosphate kinase: TU94_11295.

Reaction sequence 5 (genes listed for only part of it)
1) AMP => IMP. Reaction R00181. No gene is listed for this step.
2) IMP => Inosine. IMP + H2O <=> Inosine + Orthophosphate (R01126, EC 3.1.3.5). Catalysed by 5'-nucleotidase: TU94_17765; 5'-nucleotidase: TU94_12435.
3) From the substrate of step 1: AMP => Adenosine. AMP + H2O <=> Adenosine + Orthophosphate (R00183, EC 3.1.3.5). Catalysed by 5'-nucleotidase: TU94_17765; 5'-nucleotidase: TU94_12435.
4) Adenosine => Inosine. Adenosine + H2O <=> Inosine + Ammonia (R01560, EC 3.5.4.4). Catalysed by adenosine deaminase: TU94_02060, TU94_05460; purine-nucleoside/S-methyl-5'-thioadenosine phosphorylase / adenosine deaminase: TU94_08985.
5) Inosine <=> Hypoxanthine. Inosine + Orthophosphate <=> Hypoxanthine + alpha-D-Ribose 1-phosphate (R01863, EC 2.4.2.1). Catalysed by purine-nucleoside phosphorylase: TU94_20575; purine-nucleoside/S-methyl-5'-thioadenosine phosphorylase / adenosine deaminase: TU94_08985.
6) Hypoxanthine => Xanthine. Hypoxanthine + NAD+ + H2O <=> Xanthine + NADH + H+ (R01768, EC 1.17.1.4). Catalysed by xanthine dehydrogenase YagR molybdenum-binding subunit: TU94_04425, TU94_31750; xanthine dehydrogenase YagS FAD-binding subunit: TU94_04430, TU94_31755; xanthine dehydrogenase YagT iron-sulfur-binding subunit: TU94_04435, TU94_31760.
7) Xanthine => Urate. Xanthine + NAD+ + H2O <=> Urate + NADH + H+ (R02103, EC 1.17.1.4). Catalysed by xanthine dehydrogenase YagR molybdenum-binding subunit: TU94_04425, TU94_31750; xanthine dehydrogenase YagS FAD-binding subunit: TU94_04430, TU94_31755; xanthine dehydrogenase YagT iron-sulfur-binding subunit: TU94_04435, TU94_31760.

Reaction sequence 6
1) IMP => N6-(1,2-Dicarboxyethyl)-AMP. GTP + IMP + L-Aspartate <=> GDP + Orthophosphate + N6-(1,2-Dicarboxyethyl)-AMP (R01135, EC 6.3.4.4). Catalysed by adenylosuccinate synthase: TU94_15540.
2) N6-(1,2-Dicarboxyethyl)-AMP => AMP. N6-(1,2-Dicarboxyethyl)-AMP <=> Fumarate + AMP (R01083, EC 4.3.2.2). Catalysed by adenylosuccinate lyase: TU94_05150.
3) AMP <=> ADP. ATP + AMP <=> 2 ADP (R00127, EC 2.7.4.3). Catalysed by adenylate kinase: TU94_19625.
4) ADP <=> ATP. ATP + NDP <=> ADP + Nucleoside triphosphate (R00331, EC 2.7.4.6). Catalysed by nucleoside-diphosphate kinase: TU94_11295.

Reaction sequence 7 (genes listed for only part of it)
1) GMP => Guanosine. GMP + H2O <=> Guanosine + Orthophosphate (R01227, EC 3.1.3.5). Catalysed by 5'-nucleotidase: TU94_17765; 5'-nucleotidase: TU94_12435.
2) Guanosine <=> Guanine. Guanosine + Orthophosphate <=> Guanine + alpha-D-Ribose 1-phosphate (R02147, EC 2.4.2.1). Catalysed by purine-nucleoside phosphorylase: TU94_20575; purine-nucleoside/S-methyl-5'-thioadenosine phosphorylase / adenosine deaminase: TU94_08985.
3) Guanine => Xanthine. Reaction R01676. No gene is listed for this step.
4) Xanthine => Urate. Reaction R02103 (TU94_04425, TU94_31750, TU94_04430, TU94_31755, TU94_04435, TU94_31760), as in step 7 of reaction sequence 5.

Further reactions
* Adenine <=> AMP. AMP + Diphosphate <=> Adenine + 5-Phospho-alpha-D-ribose 1-diphosphate (R00190, EC 2.4.2.7). Catalysed by adenine phosphoribosyltransferase: TU94_06240.
* Adenine => Hypoxanthine. Adenine + H2O <=> Hypoxanthine + Ammonia (R01244, EC 3.5.4.2). Catalysed by adenine deaminase: TU94_10990.
* Hypoxanthine => IMP. IMP + Diphosphate <=> Hypoxanthine + 5-Phospho-alpha-D-ribose 1-diphosphate (R01132, EC 2.4.2.8). Catalysed by hypoxanthine phosphoribosyltransferase: TU94_14930.
* GMP => IMP. IMP + Ammonia + NADP+ <=> GMP + NADPH + H+ (R01134, EC 1.7.1.7). Catalysed by GMP reductase: TU94_06020.
* dGTP => Deoxyguanosine. dGTP + H2O <=> Deoxyguanosine + Triphosphate (R01856, EC 3.1.5.1). Catalysed by dGTPase: TU94_10655.
* dGMP => Deoxyguanosine. dGMP + H2O <=> Deoxyguanosine + Orthophosphate (R01968, EC 3.1.3.5). Catalysed by 5'-nucleotidase: TU94_17765; 5'-nucleotidase: TU94_12435.
* Deoxyguanosine <=> Guanine. Deoxyguanosine + Orthophosphate <=> Guanine + 2-Deoxy-D-ribose 1-phosphate (R01969, EC 2.4.2.1). Catalysed by purine-nucleoside phosphorylase: TU94_20575.
* Guanine => GMP. GMP + Diphosphate <=> Guanine + 5-Phospho-alpha-D-ribose 1-diphosphate (R01229, EC 2.4.2.8). Catalysed by hypoxanthine phosphoribosyltransferase: TU94_14930.
* dGMP <=> dGDP. ATP + dGMP <=> ADP + dGDP (R02090, EC 2.7.4.8). Catalysed by guanylate kinase: TU94_06075.
* Cytosine => Uracil. Cytosine + H2O <=> Uracil + Ammonia (R00974, EC 3.5.4.1). Catalysed by cytosine/creatinine deaminase: TU94_19325.
* Uracil => UMP. UMP + Diphosphate <=> Uracil + 5-Phospho-alpha-D-ribose 1-diphosphate (R00966, EC 2.4.2.9). Catalysed by uracil phosphoribosyltransferase: TU94_17190; pyrimidine operon attenuation protein / uracil phosphoribosyltransferase: TU94_06120.
* UMP => Uridine. UMP + H2O <=> Uridine + Orthophosphate (R00963, EC 3.1.3.5). Catalysed by 5'-nucleotidase: TU94_17765; 5'-nucleotidase: TU94_12435.
* Uridine => UMP. ATP + Uridine <=> ADP + UMP (R00964, EC 2.7.1.48). Catalysed by uridine kinase: TU94_20535.
* Uridine => UMP. GTP + Uridine <=> GDP + UMP (R00968, EC 2.7.1.48). Catalysed by uridine kinase: TU94_20535.
* CMP => Cytidine. CMP + H2O <=> Cytidine + Orthophosphate (R00511, EC 3.1.3.5). Catalysed by 5'-nucleotidase: TU94_17765; 5'-nucleotidase: TU94_12435.
* Cytidine => CMP. ATP + Cytidine <=> ADP + CMP (R00513, EC 2.7.1.48). Catalysed by uridine kinase: TU94_20535.
* CMP <=> CDP. ATP + CMP <=> ADP + CDP (R00512, EC 2.7.4.25). Catalysed by CMP/dCMP kinase: TU94_07405.
* Cytidine => CMP. GTP + Cytidine <=> GDP + CMP (R00517, EC 2.7.1.48). Catalysed by uridine kinase: TU94_20535.
* Cytidine => Uridine. Cytidine + H2O <=> Uridine + Ammonia (R01878, EC 3.5.4.5). Catalysed by cytidine deaminase: TU94_20455.
* dUMP => dUDP. ATP + dUMP <=> ADP + dUDP (R02098, EC 2.7.4.9). Catalysed by dTMP kinase: TU94_15110.
* dUMP => Deoxyuridine. dUMP + H2O <=> Deoxyuridine + Orthophosphate (R02102, EC 3.1.3.5). Catalysed by 5'-nucleotidase: TU94_17765; 5'-nucleotidase: TU94_12435.
* Deoxyuridine => dUMP. ATP + Deoxyuridine <=> ADP + dUMP (R02099, EC 2.7.1.21). Catalysed by thymidine kinase: TU94_24805.
* dCMP => Deoxycytidine. dCMP + H2O <=> Deoxycytidine + Orthophosphate (R01664, EC 3.1.3.5). Catalysed by 5'-nucleotidase: TU94_17765; 5'-nucleotidase: TU94_12435.
* dCMP <=> dCDP. ATP + dCMP <=> ADP + dCDP (R01665, EC 2.7.4.25). Catalysed by CMP/dCMP kinase: TU94_07405.
* Deoxycytidine => Deoxyuridine. Deoxycytidine + H2O <=> Deoxyuridine + Ammonia (R02485, EC 3.5.4.5). Catalysed by cytidine deaminase: TU94_20455.
* dCTP => dUTP. dCTP + H2O <=> dUTP + Ammonia (R02325, EC 3.5.4.13). Catalysed by dCTP deaminase: TU94_15725.
* dTMP => Thymidine. dTMP + H2O <=> Thymidine + Orthophosphate (R01569, EC 3.1.3.5). Catalysed by 5'-nucleotidase: TU94_17765; 5'-nucleotidase: TU94_12435.
* Thymidine => dTMP. ATP + Thymidine <=> ADP + dTMP (R01567, EC 2.7.1.21). Catalysed by thymidine kinase: TU94_24805.
* Thymidine <=> Thymine. Thymidine + Orthophosphate <=> Thymine + 2-Deoxy-D-ribose 1-phosphate (R01570, EC 2.4.2.4). Catalysed by thymidine phosphorylase: TU94_20460.
* Adenosine <=> AMP. ATP + Adenosine <=> ADP + AMP (R00185, EC 2.7.1.20). Catalysed by adenosine kinase: TU94_09380.
* Adenosine <=> Adenine. Adenosine + Orthophosphate <=> Adenine + alpha-D-Ribose 1-phosphate (R01561, EC 2.4.2.1). Catalysed by purine-nucleoside phosphorylase: TU94_20575; purine-nucleoside/S-methyl-5'-thioadenosine phosphorylase / adenosine deaminase: TU94_08985.
* Xanthine => Xanthosine 5'-phosphate. Xanthosine 5'-phosphate + Diphosphate <=> Xanthine + 5-Phospho-alpha-D-ribose 1-diphosphate (R02142, EC 2.4.2.8). Catalysed by hypoxanthine phosphoribosyltransferase: TU94_14930.
* Xanthosine 5'-phosphate => Xanthosine. Xanthosine 5'-phosphate + H2O <=> Xanthosine + Orthophosphate (R02719, EC 3.1.3.5). Catalysed by 5'-nucleotidase: TU94_17765; 5'-nucleotidase: TU94_12435.
* Xanthosine <=> Xanthine. Xanthosine + Orthophosphate <=> Xanthine + alpha-D-Ribose 1-phosphate (R02297, EC 2.4.2.1). Catalysed by purine-nucleoside phosphorylase: TU94_20575.
* XTP => Xanthosine 5'-phosphate. XTP + H2O <=> Xanthosine 5'-phosphate + Diphosphate (R02720, EC 3.6.1.66). Catalysed by XTP/dITP diphosphohydrolase: TU94_12625.
* dIDP <=> dITP. ATP + dIDP <=> ADP + dITP (R03530, EC 2.7.4.6). Catalysed by nucleoside-diphosphate kinase: TU94_11295.
* dITP => 2'-Deoxyinosine 5'-phosphate. dITP + H2O <=> 2'-Deoxyinosine 5'-phosphate + Diphosphate (R03531, EC 3.6.1.66). Catalysed by XTP/dITP diphosphohydrolase: TU94_12625.
* 2'-Deoxyinosine 5'-phosphate => Deoxyinosine. 2'-Deoxyinosine 5'-phosphate + H2O <=> Deoxyinosine + Orthophosphate (R12958, EC 3.1.3.5). Catalysed by 5'-nucleotidase: TU94_17765; 5'-nucleotidase: TU94_12435.
* Deoxyinosine <=> Hypoxanthine. Deoxyinosine + Orthophosphate <=> Hypoxanthine + 2-Deoxy-D-ribose 1-phosphate (R02748, EC 2.4.2.1). Catalysed by purine-nucleoside phosphorylase: TU94_20575.
* IDP <=> ITP. ATP + IDP <=> ADP + ITP (R00722, EC 2.7.4.6). Catalysed by nucleoside-diphosphate kinase: TU94_11295.
* dAMP <=> dADP. ATP + dAMP <=> ADP + dADP (R01547, EC 2.7.4.3). Catalysed by adenylate kinase: TU94_19625.
* dAMP => Deoxyadenosine. dAMP + H2O <=> Deoxyadenosine + Orthophosphate (R02088, EC 3.1.3.5). Catalysed by 5'-nucleotidase: TU94_17765; 5'-nucleotidase: TU94_12435.
* Deoxyadenosine => Deoxyinosine. Deoxyadenosine + H2O <=> Deoxyinosine + Ammonia (R02556, EC 3.5.4.4). Catalysed by adenosine deaminase: TU94_02060, TU94_05460.
* Deoxyadenosine <=> Adenine. Deoxyadenosine + Orthophosphate <=> Adenine + 2-Deoxy-D-ribose 1-phosphate (R02557, EC 2.4.2.1). Catalysed by purine-nucleoside phosphorylase: TU94_20575.

This pathway is Nucleotide metabolism - Streptomyces cyaneogriseus.
KEGG pathway scw01232
Class: Pathway map

Modules complete in this genome
* Adenine ribonucleotide biosynthesis, IMP => ADP,ATP (M00049)
* Guanine ribonucleotide biosynthesis, IMP => GDP,GTP (M00050)
* Pyrimidine ribonucleotide biosynthesis, UMP => UDP/UTP,CDP/CTP (M00052)
* Deoxyribonucleotide biosynthesis, ADP/GDP/CDP/UDP => dATP/dGTP/dCTP/dUTP (M00053)
* Pyrimidine deoxyribonucleotide biosynthesis, UDP => dTTP (M00938)
* Adenine ribonucleotide degradation, AMP => Urate (M00958)
